Glutathione metabolism in Lactobacillus johnsonii FI9785
Subsystem of AGORA2 Lactobacillus johnsonii FI9785, a genome-scale metabolic model of Lactobacillus johnsonii FI9785, version 2.01. It holds 4 reactions and 3 genes.
Reactions are grouped by the subsystem they have in other AGORA2 strains.

1. Alanyl Aminopeptidase (Cys-Gly) (AMPTASECG), EC 3.4.11.1, 3.4.11.2, 3.4.11.23, 3.4.13.-, 3.4.13.18
   L-cysteinylglycine + H2O -> L-cysteine + Glycine  (cytoplasm)
   Genes: FI9785_RS02895 or FI9785_RS03090 or WP_012845442.1

2. Gamma-Glutamylcysteine Synthetase (GLUCYS), EC 6.3.2.2
   ATP + L-cysteine + L-glutamate -> ADP + gamma-L-Glutamyl-L-cysteine + H+ + phosphate  (cytoplasm)

3. Glutathione Synthetase (GTHS), EC 6.3.2.3
   ATP + gamma-L-Glutamyl-L-cysteine + Glycine -> ADP + Reduced glutathione + H+ + phosphate  (cytoplasm)

4. Gamma-glutamyltransferase (GGTA), EC 2.3.2.2
   L-cysteinylglycine + L-glutamate -> Reduced glutathione + H2O  (cytoplasm)

Genes: FI9785_RS02895, FI9785_RS03090, WP_012845442.1